AGORA2 Salmonella enterica subsp enterica serovar Enteritidis str SE8a: Cell wall biosynthesis
Organism: Salmonella enterica subsp enterica serovar Enteritidis str SE8a
38 reactions and 40 genes.

reaction | equation | compartment | EC | gene rule | PMID
CDPEAS: R07384 | CMP + 2 H+ + Plasmenylethanolamine <-> 1-Alkenyl-2-acylglycerol + CDP-ethanolamine(1-) | cytosol | - | WP_000964141.1 or SEE8A_RS44720 | -
ETHAAL: Ethanolamine ammonia-lyase | Ethanolamine -> Acetaldehyde + Ammonium | cytosol | 4.3.1.7 | (SEE8A_RS45235 or WP_000769990.1) or (WP_000372354.1 or SEE8A_RS45240) or (SEE8A_RS33110 or WP_000423759.1) | -
ETHAP: Ethanolamine phosphorylase | Ethanolamine + phosphate -> (2-Aminoethyl)phosphonate + Hydrogen peroxide | cytosol | 4.99.1.- | SEE8A_RS42715 or SEE8A_RS30075 | -
G1PACT: glucosamine-1-phosphate N-acetyltransferase | Acetyl-CoA + D-Glucosamine 1-phosphate -> N-Acetyl-D-glucosamine 1-phosphate + CoA + H+ | cytosol | 2.3.1.157 | 696870.3.1014_5_4.peg | -
GLNSP1: glutamine synthetase (uaaAgld) | ATP + Ammonium + Undecaprenyl-diphospho-N-acetylmuramoyl-(N-acetylglucosamine)-L-alanyl-D-glutamyl-L-lysyl-D-alanyl-D-alanine -> ADP + H+ + phosphate + Undecaprenyl-diphospho-N-acetylmuramoyl-(N-acetylglucosamine)-L-alanyl-D-glutaminyl-L-lysyl-D-alanyl-D-alanine | cytosol | 6.3.1.2 | SEE8A_RS34015 | -
HDG3PACT: Hexadecanoyl(palmitoyl)-glycerol-3-phosphate O-acyltransferase | Glycerol 3-phosphate + fa6coa,Iso-C16:0 CoA Isohexadecanoyl-CoA <-> 1-hexadecanoyl-sn-glycerol 3-phosphate + CoA | cytosol | - | (WP_001272784.1 or SEE8A_RS29390) or (SEE8A_RS31745 and SEE8A_RS33860) | -
PGAMT: phosphoglucosamine mutase | D-Glucosamine 1-phosphate <-> D-Glucosamine 6-phosphate | cytosol | 5.4.2.10 | 696870.3.2811_3.peg | -
SGAT: Stearoyl-glycerol-3-phosphate O-acyltransferase | Glycerol 3-phosphate + Stearoyl-CoA (n-C18:0CoA) -> 1-octadecanoyl-sn-glycerol 3-phosphate + CoA | cytosol | - | (WP_001272784.1 or SEE8A_RS29390) or (SEE8A_RS31745 and SEE8A_RS33860) | -
TDG3PACT: Tetradecanoyl-CoA(myristoyl)-glycerol-3-phosphate O-acyltransferase | Glycerol 3-phosphate + Tetradecanoyl-CoA (n-C14:0CoA) <-> 1-tetradecanoyl-sn-glycerol 3-phosphate + CoA | cytosol | - | (WP_001272784.1 or SEE8A_RS29390) or (SEE8A_RS31745 and SEE8A_RS33860) | -
TDPAGTA: dTDP-4-amino-4,6-dideoxy-D-glucose transaminase | dTDP-4-dehydro-6-deoxy-alpha-D-glucose(2-) + L-glutamate -> 2-Oxoglutarate + dTDP-4-amino-4,6-dideoxy-D-galactose | cytosol | 2.6.1.59 | SEE8A_RS41375 | -
TDPADGAT: dTDP-4-amino-4,6-dideoxy-D-glucose acetyltransferase | Acetyl-CoA + dTDP-4-amino-4,6-dideoxy-D-galactose -> CoA + dTDP-4-acetamido-4,6-dideoxy-D-galactose + H+ | cytosol | 2.3.1.210 | SEE8A_RS41380 | -
TDPDRE: DTDP-4-Dehydrorhamnose 3, 5-Epimerase | dTDP-4-dehydro-6-deoxy-alpha-D-glucose(2-) -> dTDP-4-dehydro-6-deoxy-L-mannose(2-) | cytosol | 5.1.3.13 | WP_001523512.1 or SEE8A_RS42530 | -
TECA5S140: myristoyl-lipoteichoic acid synthesis (n=24), linked, N-acetylglucosamine substituted | Myristoyllipoteichoic acid (n=24), linked, unsubstituted + 24 UDP-N-acetyl-alpha-D-glucosamine(2-) <-> 24 H+ + Myristoyllipoteichoic acid (n=24), linked, N-acetyl-D-glucosamine + 24 UDP | cytosol | 2.7.8.- | SEE8A_RS41410 | -
TECA5S160: palmitoyl-lipoteichoic acid synthesis (n=24), linked, N-acetylglucosamine substituted | Palmitoyllipoteichoic acid (n=24), linked, unsubstituted + 24 UDP-N-acetyl-alpha-D-glucosamine(2-) <-> 24 H+ + Palmitoyllipoteichoic acid (n=24), linked, N-acetyl-D-glucosamine + 24 UDP | cytosol | 2.7.8.- | SEE8A_RS41410 | -
TECA5S180: stearoyl-lipoteichoic acid synthesis (n=24), linked, N-acetylglucosamine substituted | Stearoyllipoteichoic acid (n=24), linked, unsubstituted + 24 UDP-N-acetyl-alpha-D-glucosamine(2-) <-> 24 H+ + Stearoyllipoteichoic acid (n=24), linked, N-acetyl-D-glucosamine + 24 UDP | cytosol | 2.7.8.- | SEE8A_RS41410 | -
TECA5SAI15: anteisopentadecanoyl-lipoteichoic acid synthesis (n=24), linked, N-acetylglucosamine substituted | Anteisopentadecanoyllipoteichoic acid (n=24), linked, unsubstituted + 24 UDP-N-acetyl-alpha-D-glucosamine(2-) <-> Anteisopentadecanoyllipoteichoic acid (n=24), linked, N-acetyl-D-glucosamine + 24 H+ + 24 UDP | cytosol | 2.7.8.- | SEE8A_RS41410 | -
TECA5SAI17: anteisoheptadecanoyl-lipoteichoic acid synthesis (n=24), linked, N-acetylglucosamine substituted | Anteisoheptadecanoyllipoteichoic acid (n=24), linked, unsubstituted + 24 UDP-N-acetyl-alpha-D-glucosamine(2-) <-> Anteisoheptadecanoyllipoteichoic acid (n=24), linked, N-acetyl-D-glucosamine + 24 H+ + 24 UDP | cytosol | 2.7.8.- | SEE8A_RS41410 | -
TECA5SI14: isotetradecanoyl-lipoteichoic acid synthesis (n=24), linked, N-acetylglucosamine substituted | Isotetradecanoyllipoteichoic acid (n=24), linked, unsubstituted + 24 UDP-N-acetyl-alpha-D-glucosamine(2-) <-> 24 H+ + Isotetradecanoyllipoteichoic acid (n=24), linked, N-acetyl-D-glucosamine + 24 UDP | cytosol | 2.7.8.- | SEE8A_RS41410 | -
TECA5SI15: isopentadecanoyl-lipoteichoic acid synthesis (n=24), linked, N-acetylglucosamine substituted | Isopentadecanoyllipoteichoic acid (n=24), linked, unsubstituted + 24 UDP-N-acetyl-alpha-D-glucosamine(2-) <-> 24 H+ + Isopentadecanoyllipoteichoic acid (n=24), linked, N-acetyl-D-glucosamine + 24 UDP | cytosol | 2.7.8.- | SEE8A_RS41410 | -
TECA5SI16: isohexadecanoyl-lipoteichoic acid synthesis (n=24), linked, N-acetylglucosamine substituted | Isohexadecanoyllipoteichoic acid (n=24), linked, unsubstituted + 24 UDP-N-acetyl-alpha-D-glucosamine(2-) <-> 24 H+ + Isohexadecanoyllipoteichoic acid (n=24), linked, N-acetyl-D-glucosamine + 24 UDP | cytosol | 2.7.8.- | SEE8A_RS41410 | -
TECA5SI17: isoheptadecanoyl-lipoteichoic acid synthesis (n=24), linked, N-acetylglucosamine substituted | Isoheptadecanoyllipoteichoic acid (n=24), linked, unsubstituted + 24 UDP-N-acetyl-alpha-D-glucosamine(2-) <-> 24 H+ + Isoheptadecanoyllipoteichoic acid (n=24), linked, N-acetyl-D-glucosamine + 24 UDP | cytosol | 2.7.8.- | SEE8A_RS41410 | -
UAPGR: UDP-N-acetylenolpyruvoylglucosamine reductase | H+ + NADPH + UDP-N-acetyl-3-O-(1-carboxyvinyl)-D-glucosamine -> NADP+ + UDP-N-acetylmuramate | cytosol | 1.1.1.158 | SEE8A_RS27720 or WP_000149799.1 | -
UAMAS: UDP-N-acetylmuramoyl-L-alanine synthetase | L-alanine + ATP + UDP-N-acetylmuramate -> ADP + H+ + phosphate + UDP-N-acetylmuramoyl-L-alanine | cytosol | 6.3.2.8 | SEE8A_RS44740 or (WP_000167219.1 or WP_000919233.1) | -
UAMAGS: UDP-N-acetylmuramoyl-L-alanyl-D-glutamate synthetase | ATP + D-Glutamate + UDP-N-acetylmuramoyl-L-alanine -> ADP + H+ + phosphate + UDP-N-acetylmuramoyl-L-alanyl-D-glutamate | cytosol | 6.3.2.9 | SEE8A_RS44725 | -
AMAGLL: UDP-N-acetylmuramoyl-L-alanyl-D-glutamate:L-lysine ligase | ATP + L-lysine + UDP-N-acetylmuramoyl-L-alanyl-D-glutamate <-> ADP + H+ + phosphate + UDP-N-acetylmuramoyl-L-alanyl-alpha-D-glutamyl-L-lysine | cytosol | - | WP_001574944.1 or SEE8A_RS37515 | -
UAAGDS: UDP-N-acetylmuramoyl-L-alanyl-D-glutamyl-meso-2,6-diaminopimelate synthetase | meso-2,6-Diaminoheptanedioate + ATP + UDP-N-acetylmuramoyl-L-alanyl-D-glutamate -> ADP + H+ + phosphate + UDP-N-acetylmuramoyl-L-alanyl-D-gamma-glutamyl-meso-2,6-diaminopimelate | cytosol | 6.3.2.13 | SEE8A_RS44710 | -
UGMDDS: UDP-N-acetylmuramoyl-L-alanyl-D-glutamyl-meso-2,6-diaminopimeloyl-D-alanyl-D-alanine synthetase | D-Alanyl-D-alanine + ATP + UDP-N-acetylmuramoyl-L-alanyl-D-gamma-glutamyl-meso-2,6-diaminopimelate -> ADP + H+ + phosphate + UDP-N-acetylmuramoyl-L-alanyl-D-glutamyl-meso-2,6-diaminopimeloyl-D-alanyl-D-alanine | cytosol | 6.3.2.15 | - | -
PAPPT3: phospho-N-acetylmuramoyl-pentapeptide-transferase (meso-2,6-diaminopimelate) | Undecaprenyl phosphate + UDP-N-acetylmuramoyl-L-alanyl-D-glutamyl-meso-2,6-diaminopimeloyl-D-alanyl-D-alanine -> Undecaprenyl-diphospho-N-acetylmuramoyl-L-alanyl-D-glutamyl-meso-2,6-diaminopimeloyl-D-alanyl-D-alanine + UMP | cytosol | 2.7.8.13 | WP_000964141.1 or SEE8A_RS44720 | -
UAGPT3: UDP-N-acetylglucosamine-N-acetylmuramyl-(pentapeptide)pyrophosphoryl-undecaprenol N-acetylglucosamine transferase | UDP-N-acetyl-alpha-D-glucosamine(2-) + Undecaprenyl-diphospho-N-acetylmuramoyl-L-alanyl-D-glutamyl-meso-2,6-diaminopimeloyl-D-alanyl-D-alanine -> H+ + Undecaprenyl-diphospho-N-acetylmuramoyl-(N-acetylglucosamine)-L-ala-D-glu-meso-2,6-diaminopimeloyl-D-ala-D-ala + UDP | cytosol | 2.4.1.227 | WP_000016615.1 or SEE8A_RS44735 | -
GLNSP3: glutamine synthetase (uaagmda) | ATP + Ammonium + Undecaprenyl-diphospho-N-acetylmuramoyl-(N-acetylglucosamine)-L-ala-D-glu-meso-2,6-diaminopimeloyl-D-ala-D-ala -> ADP + H+ + phosphate + Undecaprenyl-diphospho-N-acetylmuramoyl-(N-acetylglucosamine)-L-alanyl-D-glutaminyl-meso-2,6-diaminopimeloyl-D-alanyl-D-alanine | cytosol | 6.3.1.2 | SEE8A_RS34015 | -
PEPGLY: Peptidoglycan subunit synthesis | Peptidoglycan polymer (n-1 subunits) + H+ + Undecaprenyl-diphospho-N-acetylmuramoyl-(N-acetylglucosamine)-L-ala-D-glu-meso-2,6-diaminopimeloyl-D-ala-D-ala -> Peptidoglycan polymer (n subunits) + CO2 + Undecaprenyl diphosphate | cytosol | - | SEE8A_RS45060 or SEE8A_RS28675 | -
UDCPDP: undecaprenyl-diphosphatase | H2O + Undecaprenyl diphosphate -> H+ + phosphate + Undecaprenyl phosphate | cytosol | 3.6.1.27 | SEE8A_RS33850 or WP_001520197.1 or WP_001281933.1 | -
ACGAMT: UDP-N-acetylglucosamine:undecaprenylphosphate N-acetylglucosamine -1-phosphate transferase | UDP-N-acetyl-alpha-D-glucosamine(2-) + Undecaprenyl phosphate -> UMP + Undecaprenyl diphospho N-acetyl-glucosamine | cytosol | 2.7.8.33 | SEE8A_RS41410 | -
PAPPT2: phospho-N-acetylmuramoyl-pentapeptide-transferase (gamma-glutamate) | UDP-N-acetylmuramoyl-L-alanyl-gamma-D-glutamyl-L-lysyl-D-alanyl-D-alanine + Undecaprenyl phosphate -> Undecaprenyl-diphospho-N-acetylmuramoyl-L-alanyl-gamma-D-glutamyl-L-lysyl-D-alanyl-D-alanine + UMP | cytosol | 2.7.8.13 | WP_000964141.1 or SEE8A_RS44720 | -
UAGPT2: UDP-N-acetylglucosamine-N-acetylmuramyl-(pentapeptide)pyrophosphoryl-undecaprenol N-acetylglucosamine transferase | Undecaprenyl-diphospho-N-acetylmuramoyl-L-alanyl-gamma-D-glutamyl-L-lysyl-D-alanyl-D-alanine + UDP-N-acetyl-alpha-D-glucosamine(2-) -> H+ + Undecaprenyl-diphospho-N-acetylmuramoyl-(N-acetylglucosamine)-L-alanyl-gamma-D-glutamyl-L-lysyl-D-alanyl-D-alanine + UDP | cytosol | 2.4.1.227 | WP_000016615.1 or SEE8A_RS44735 | -
GLNSP2: glutamine synthetase (uaaGgla) | ATP + Ammonium + Undecaprenyl-diphospho-N-acetylmuramoyl-(N-acetylglucosamine)-L-alanyl-gamma-D-glutamyl-L-lysyl-D-alanyl-D-alanine -> ADP + H+ + phosphate + Undecaprenyl-diphospho-N-acetylmuramoyl-(N-acetylglucosamine)-L-alanyl-D-isoglutaminyl-L-lysyl-D-alanyl-D-alanine | cytosol | 6.3.1.2 | SEE8A_RS34015 | -
UDCPDPS: Undecaprenyl diphosphate synthase | Farnesyl diphosphate + 8 Isopentenyl diphosphate -> 8 Diphosphate + Undecaprenyl diphosphate | cytosol | 2.5.1.31 | SEE8A_RS35575 | -
URFGTT | 2-Octaprenyl-6-methoxy-1,4-benzoquinone + S-Adenosyl-L-methionine -> 2-Octaprenyl-3-methyl-6-methoxy-1,4-benzoquinone + S-Adenosyl-L-homocysteine + H+ | cytosol | 2.1.1.- | 696870.3.3561_13.peg | -